One subsystem of filtered-Reactions.tbl (DriesClose/Validation-PaRMMoSaHN), a genome-scale metabolic model of an organism or community that the file does not name: 6 reactions and 8 genes.

- Ribose 1-phosphate <-> ribose-5-phosphate in the cytosol. D-Ribose 1,5-phosphomutase (EC 5.4.2.7, 2.7.5.6), encoded by EGBHEG_16090 or EGBHEG_23970.
- NAD + CoA + Butanal <-> H+ + NADH + Butyryl-CoA in the cytosol. butanal:NAD+ oxidoreductase (CoA-acylating) (EC 1.2.1.57), encoded by EGBHEG_02120 or EGBHEG_22150 or EGBHEG_23635.
- deoxyribose-1-phosphate <-> deoxyribose-5-phosphate in the cytosol. 2-Deoxy-D-ribose 1-phosphate 1,5-phosphomutase (EC 5.4.2.7, 2.7.5.6), encoded by EGBHEG_16090.
- deoxyribose-5-phosphate <-> Acetaldehyde + Glyceraldehyde3-phosphate in the cytosol. 2-deoxy-D-ribose-5-phosphate acetaldehyde-lyase (D-glyceraldehyde-3-phosphate-forming) (EC 4.1.2.4), encoded by EGBHEG_10695 or EGBHEG_16125 or EGBHEG_16220.
- NAD + CoA + Acetaldehyde <-> H+ + NADH + Acetyl-CoA in the cytosol. acetaldehyde:NAD+ oxidoreductase (CoA-acetylating) (EC 1.2.1.10), encoded by EGBHEG_02120 or EGBHEG_22150 or EGBHEG_23635.
- Ribose 1-phosphate <-> alpha-D-Ribose 5-phosphate in the cytosol. D-Ribose 1,5-phosphomutase (EC 5.4.2.7, 2.7.5.6), encoded by EGBHEG_16090 or EGBHEG_23970.

Genes: EGBHEG_02120, EGBHEG_22150, EGBHEG_23635, EGBHEG_16090, EGBHEG_23970, EGBHEG_10695, EGBHEG_16125, EGBHEG_16220

Subsystem: 2'-deoxy-alpha-D-ribose 1-phosphate degradation